One subsystem of Path2Models BMID000000140404, a genome-scale metabolic model of Rattus norvegicus: 31 reactions and 47 genes.
The model assigns no subsystems; reactions are grouped by the KEGG pathway of their KEGG reaction, so a group may be only a fragment of its pathway. Arrows are two-way because the pipeline did not curate directions.

1. N-acylsphingosine amidohydrolase, EC 3.5.1.23
   H2O + N-acyl-sphinganine <=> sphinganine + fatty acid anion  (intracellular)
   Genes: Acer3 or Asah2 or Asah1

2. Phytoceramide amidohydrolase, EC 3.5.1.23
   H2O + N-acyl-4-hydroxysphinganine <=> fatty acid anion + 4-hydroxysphinganine  (intracellular)
   Genes: Asah2 or Asah1

3. N-Acylsphingosine amidohydrolase, EC 3.5.1.23
   N-acylsphingosine + H2O <=> sphingosine(1+) + fatty acid anion  (intracellular)
   Genes: Asah2 or Acer1 or Acer2 or Asah1

4. 3-sn-phosphatidate phosphohydrolase, EC 3.1.3.-, 3.1.3.4
   H2O + sphingosine 1-phosphate <=> sphingosine(1+) + phosphate  (intracellular)
   Genes: Sgpp1 or Plpp3 or Plpp2 or Plpp1

5. acyl-CoA:sphingosine N-acyltransferase, EC 2.3.1.24
   H(+) + N-acylsphingosine + CoA <=> sphingosine(1+) + acyl-CoA  (intracellular)
   Genes: Cers1 or Cers4 or Cers2 or Cers6 or Cers5 or Cers3

6. acyl-CoA:sphingosine N-acyltransferase, EC 2.3.1.24
   H(+) + CoA + N-acyl-sphinganine <=> sphinganine + acyl-CoA  (intracellular)
   Genes: Cers1 or Cers4 or Cers2 or Cers6 or Cers5 or Cers3

7. acyl-CoA: phytosphingosine N-acyltransferase, EC 2.3.1.24
   CoA + N-acyl-4-hydroxysphinganine <=> acyl-CoA + 4-hydroxysphinganine  (intracellular)
   Genes: Asah2 or Asah1

8. 3-sn-phosphatidate phosphohydrolase, EC 3.1.3.-, 3.1.3.4
   H2O + (2S,3R)-2-azaniumyl-3-hydroxyoctadecyl phosphate <=> sphinganine + phosphate  (intracellular)
   Genes: Sgpp2 or Sgpp1 or Plpp3 or Plpp2 or Plpp1

9. Sphinganine:NADP+ 3-oxidoreductase, EC 1.1.1.102
   H(+) + 3-dehydro-D-sphinganine + NADPH <=> sphinganine + NADP(+)  (intracellular)
   Genes: Kdsr

10. ATP:sphinganine 1-phosphotransferase, EC 2.7.1.91
   H(+) + (2S,3R)-2-azaniumyl-3-hydroxyoctadecyl phosphate + ADP <=> ATP + sphinganine  (intracellular)
   Genes: Sphk1 or Sphk2

11. ATP:sphingosine 1-phosphotransferase, EC 2.7.1.91
   H(+) + sphingosine 1-phosphate + ADP <=> sphingosine(1+) + ATP  (intracellular)
   Genes: Sphk1 or Sphk2

12. 3-sn-phosphatidate phosphohydrolase, EC 3.1.3.-, 3.1.3.4
   H2O + ceramide phosphate <=> N-acylsphingosine + phosphate  (intracellular)
   Genes: Sgpp1 or Plpp3 or Plpp2 or Plpp1

13. R06519, EC 1.14.-.-
   AH2 + dioxygen + N-acyl-sphinganine <=> N-acylsphingosine + 2 H2O + an oxidized electron acceptor  (intracellular)
   Genes: Degs1l2 or Degs2 or Degs1

14. Sphingomyelin cholinephosphohydrolase, EC 3.1.4.12, 3.1.4.3
   H2O + N-acyl-sphingosylphosphocholine <=> H(+) + N-acylsphingosine + choline phosphate  (intracellular)
   Genes: Enpp7 or Smpd4 or Smpd1 or Smpd2 or Smpd3 or Sgms2 or Sgms1

15. ATP:ceramide 1-phosphotransferase, EC 2.7.1.138
   H(+) + ADP + ceramide phosphate <=> N-acylsphingosine + ATP  (intracellular)
   Genes: Cerk

16. UDP-galactose:N-acylsphingosine D-galactosyltransferase, EC 2.4.1.47
   H(+) + UDP + D-galactosyl-N-acylsphingosine <=> N-acylsphingosine + UDP-alpha-D-galactose  (intracellular)
   Genes: Ugt8 or Galc

17. D-Glucosyl-N-acylsphingosine glucohydrolase, EC 3.2.1.45, 3.2.1.62
   H2O + beta-D-glucosyl-(1<->1)-ceramide <=> N-acylsphingosine + D-glucopyranose  (intracellular)
   Genes: Gba1 or Ugcg

18. UDP-glucose:N-acylsphingosine D-glucosyltransferase, EC 2.4.1.80
   H(+) + UDP + beta-D-glucosyl-(1<->1)-ceramide <=> N-acylsphingosine + UDP-D-glucose(2-)  (intracellular)
   Genes: Ugcg or Gba1

19. D-galactosyl-N-acylsphingosine galactohydrolase, EC 3.2.1.46, 3.2.1.62
   H2O + D-galactosyl-N-acylsphingosine <=> N-acylsphingosine + D-galactopyranose  (intracellular)
   Genes: Galc or Ugt8

20. ceramide:phosphatidylcholine cholinephosphotransferase, EC 2.7.8.27, 2.7.8.3
   N-acylsphingosine + a 1,2-diacyl-sn-glycero-3-phosphocholine <=> N-acyl-sphingosylphosphocholine + 1,2-diacyl-sn-glycerol  (intracellular)
   Genes: Sgms2 or Sgms1 or Enpp7 or Smpd4 or Smpd1 or Smpd2 or Smpd3

21. CDP-choline:N-acylsphingosine cholinephosphotransferase, EC 2.7.8.3
   H(+) + CMP + N-acyl-sphingosylphosphocholine <=> N-acylsphingosine + CDP-choline(1-)  (intracellular)
   Genes: Enpp7 or Smpd4 or Smpd1 or Sgms2 or Sgms1 or Smpd2 or Smpd3

22. Digalactosylceramide galactohydrolase, EC 3.2.1.22
   H2O + lactosyl-N-acylsphingosine <=> D-galactosyl-N-acylsphingosine + D-galactopyranose  (intracellular)
   Genes: Gla

23. 3'-Phosphoadenylylsulfate:galactosylceramide 3'-sulfotransferase, EC 2.8.2.11
   galactosylceramide sulfate + adenosine 3',5'-bisphosphate <=> 3'-phosphoadenosine-5'-phosphosulfate + D-galactosyl-N-acylsphingosine  (intracellular)
   Genes: Gal3st1

24. Acylneuraminyl hydrolase, EC 3.2.1.18
   H2O + GM4 <=> H(+) + N-acetylneuraminate + D-galactosyl-N-acylsphingosine  (intracellular)
   Genes: Neu3 or Neu1 or Neu2 or Neu4

25. Sulfatide sulfohydrolase, EC 3.1.6.1, 3.1.6.8
   2 H(+) + D-galactosyl-N-acylsphingosine + sulfate <=> galactosylceramide sulfate + H2O  (intracellular)
   Genes: Arsa

26. 3'-Phosphoadenylylsulfate:digalactosylceramide 3'-sulfotransferase, EC 2.8.2.11
   lactosyl-N-acylsphingosine + 3'-phosphoadenosine-5'-phosphosulfate <=> adenosine 3',5'-bisphosphate + Digalactosylceramidesulfate  (intracellular)
   Genes: Gal3st1

27. R06099, EC 3.2.1.23
   H2O + lactosyl-N-acylsphingosine <=> beta-D-glucosyl-(1<->1)-ceramide + D-galactopyranose  (intracellular)
   Genes: Glb1 or B4galt6

28. UDP-galactose:beta-D-glucosyl-(1<->1)-ceramide beta-1,4-galactosyltransferase, EC 2.4.1.274, 2.4.1.275
   H(+) + UDP + lactosyl-N-acylsphingosine <=> beta-D-glucosyl-(1<->1)-ceramide + UDP-alpha-D-galactose  (intracellular)
   Genes: B4galt6 or Glb1

29. Palmitoyl-CoA:L-serine C-palmitoyltransferase (decarboxylating), EC 2.3.1.50
   H(+) + L-serine + palmitoyl-CoA <=> CoA + CO(2) + 3-dehydro-D-sphinganine  (intracellular)
   Genes: Sptlc3 or Sptlc1 or Sptlc2

30. Sphinganine-1-phosphate pamlmitaldehyde-lyase, EC 4.1.2.27
   (2S,3R)-2-azaniumyl-3-hydroxyoctadecyl phosphate <=> phosphoethanolamine + hexadecanal  (intracellular)
   Genes: Sgpl1

31. sphingosine-1-phosphate palmitaldehyde-lyase (phosphoethanolamine-forming), EC 4.1.2.-, 4.1.2.27
   trans-hexadec-2-enal + phosphoethanolamine <=> sphingosine 1-phosphate  (intracellular)
   Genes: Sgpl1

Subsystem: Sphingolipid metabolism